Cofactor and Prosthetic Group Metabolism in an organism or community that the file does not name
Subsystem of SRR9206317.asm1 (Gibbons-Lab/2021_microbiome_course_data), a genome-scale metabolic model of an organism or community that the file does not name. It holds 16 reactions and 19 genes.
The model file names no subsystems; reactions are grouped by the subsystem or pathway that their identifiers have in BiGG, VMH, KEGG or MetaCyc, so a group may be only a fragment of its pathway.

1. GTP cyclohydrolase II (GTPCII_1)
   GTP + 3 H2O => 2 5 Diamino 6 hydroxy 4 5 phosphoribosylamino pyrimidine + Formate + 2 H+ + Diphosphate  (cytosol)
   Genes: k141_59_145

2. ATP:GTP 3'-diphosphotransferase (GTPDPK_1), EC 2.7.6.5
   ATP + GTP => AMP + Guanosine 3'-diphosphate 5'-triphosphate + H+  (cytosol)
   Genes: k141_59_196
   Rhea 22088, 22089; KEGG R00429; MetaNetX MNXR100457

3. Nicotinamide ribonucleotide phosphohydrolase (NMNHYD_1)
   H2O + NMN => Phosphate + N Ribosylnicotinamide  (cytosol)
   Genes: k141_6_84

4. Purine-nucleoside phosphorylase (PNP_1)
   Phosphate + N Ribosylnicotinamide <=> Nicotinamide + Alpha-D-Ribose 1-phosphate + H+  (cytosol)
   Genes: k141_59_23

5. Nucleotide phosphatase (NP1_1)
   Nicotinate D-ribonucleoside + Phosphate <=> Nicotinate + Alpha-D-Ribose 1-phosphate + H+  (cytosol)
   Genes: k141_59_23

6. Pantothenate synthase (PANTS_1)
   Beta-Alanine + ATP + (R)-Pantoate => AMP + (R)-Pantothenate + Diphosphate + H+  (cytosol)
   Genes: k141_60_60

7. Phosphopantothenate-cysteine ligase (PPNCL2_1)
   D-4'-Phosphopantothenate + CTP + L-Cysteine => N-((R)-4-Phosphopantothenoyl)-L-cysteine + CMP + Diphosphate + H+  (cytosol)
   Genes: k141_6_35

8. Riboflavin synthase (RBFSa_1)
   4-(1-D-Ribitylamino)-5-aminouracil + 3,4-dihydroxy-2-butanone 4-phosphate => 6,7-Dimethyl-8-(1-D-ribityl)lumazine + 2 H2O + Phosphate  (cytosol)
   Genes: k141_6_121

9. Staphyloferrin A Mediated Iron Acquisition (SMIA1)
   Fe2+ + Staphyloferrin A <=> Iron bound extracellular staphyloferrin A  (extracellular space)
   Genes: k141_6_74

10. Staphyloferrin B Mediated Iron Acquisition (SMIB1)
   Fe2+ + Staphyloferrin B <=> Iron bound extracellular staphyloferrin B  (extracellular space)
   Genes: k141_6_74

11. Superoxide dismutase (SPODM_1)
   2 Superoxide anion + 2 H+ => Hydrogen peroxide + O2  (cytosol)
   Genes: k141_33_10

12. Hydrogen peroxide reductase (thioredoxin) (THIORDXi), EC 1.11.1.15, 1.11.1.16
   Hydrogen peroxide + Reduced thioredoxin => 2 H2O + Oxidized thioredoxin  (cytosol)
   Genes: k141_59_153 or k141_59_36 or k141_6_308 or (k141_22_197 and k141_6_308) or (k141_59_153 and k141_59_36) or (k141_59_193 and k141_59_36) or (k141_59_36 and k141_6_308) or (k141_59_36 and k141_6_308 and k141_6_309)
   MetaNetX MNXR104815

13. Thiamine diphosphokinase (TMDPK_1)
   ATP + Thiamin => AMP + Thiamine diphosphate + H+  (cytosol)

14. Glycine-cleavage complex (GCCa_1)
   GcvH N6-(lipoyl)lysine + Glycine + H+ => CO2 + S-Aminomethyldihydrolipoylprotein (gcvH)  (cytosol)
   Genes: k141_6_25 and k141_6_86

15. Glycine cleavage complex (GCCb_1)
   S-Aminomethyldihydrolipoylprotein (gcvH) + 5,6,7,8-Tetrahydrofolate => Dihydrolipolprotein (gcvH) + 5,10-Methylenetetrahydrofolate + Ammonium  (cytosol)
   Genes: k141_0_175 and k141_6_25

16. Glycine-cleavage complex (GCCc_1)
   Dihydrolipolprotein (gcvH) + NAD+ <=> GcvH N6-(lipoyl)lysine + H+ + NADH  (cytosol)
   Genes: k141_59_172 and k141_6_25